A KEGG organism pathway
Organism: Agrobacterium sp. CGMCC 11546 (Prokaryotes > Bacteria > Alphaproteobacteria > Agrobacterium)
Derived from the reference map by orthology, which does not show that the pathway is active here.
Only part of this genome's gene assignments is listed here.

## Reactions
- L-Alanine <=> D-Alanine (R00401, EC 5.1.1.1). Catalysed by alanine racemase: alr (GSF67_04110), alr (GSF67_22665).
- D-Glutamine => D-Glutamate. D-Glutamine + H2O <=> D-Glutamate + Ammonia (R01579, EC 3.5.1.2). Catalysed by glutaminase: GSF67_08755; phosphoribosylformylglycinamidine synthase subunit PurQ / glutaminase: purQ (GSF67_08685).
- meso-2,6-Diaminoheptanedioate => L-Lysine. meso-2,6-Diaminoheptanedioate <=> L-Lysine + CO2 (R00451, EC 4.1.1.20). Catalysed by diaminopimelate decarboxylase: GSF67_07370, lysA (GSF67_21115).

This pathway is D-Amino acid metabolism - Agrobacterium sp. CGMCC 11546.
KEGG pathway agrc00470
Class: Metabolism > Metabolism of other amino acids
